Redox Metabolism in Corynebacterium argentoratense DSM 44202
Subsystem of EMBL GEMs Corynebacterium argentoratense DSM 44202, a genome-scale metabolic model of Corynebacterium argentoratense DSM 44202. It holds 6 reactions and 4 genes.
The model file names no subsystems; reactions are grouped by the subsystem or pathway that their identifiers have in BiGG, VMH, KEGG or MetaCyc, so a group may be only a fragment of its pathway.

reaction | equation | compartment | EC | gene rule | PMID
Aldehyde dehydrogenase  formaldehyde  NAD | Formaldehyde + H2O + NAD+ => Formate + 2 H+ + NADH | cytosol | 1.2.1.46 | CARG_RS02910 [WP_020975900_1] | -
BMNMSHS | Mycothiol (reduced) + Bimane => 2 H+ + Bimane conjugated mycothiol (mtb) | cytosol | - | - | -
Cys-1D-myo-inositol 2-deoxy-D-glucopyranoside synthase | ATP + L-Cysteine + 1D-myo-inositol 2-deoxy-D-glucopyranoside => AMP + 2 H+ + Diphosphate + Cys-1D-myo-inositol 2-deoxy-D-glucopyranoside | cytosol | - | mshC [WP_020976265_1] | -
Formyl coa hydrolase | Formyl-CoA + H2O => CoA + Formate + H+ | cytosol | 3.1.2.10 | CARG_RS05285 [WP_020976374_1] | -
MYCTR | NADP+ + 2 Mycothiol (reduced) <=> H+ + NADPH + Mycothiol (oxidized - dimer) | cytosol | - | mtr [WP_020976472_1] | -
MYCTR2 | Oxidized glutathione + 2 Mycothiol (reduced) <=> 2 Reduced glutathione + Mycothiol (oxidized - dimer) | cytosol | - | mtr [WP_020976472_1] | -

Genes: CARG_RS02910, mshC, CARG_RS05285, mtr